One subsystem of 1352356.3 (emmamglass/PATHGENN), a genome-scale metabolic model of Helicobacter pylori SouthAfrica20: 6 reactions and 9 genes.
The model file names no subsystems; reactions are grouped by the subsystem or pathway that their identifiers have in BiGG, VMH, KEGG or MetaCyc, so a group may be only a fragment of its pathway.
Identifiers like lok:Loa_02491 are KEGG genes, often of other species, which seem to stand in for this genome's matching genes.

reaction | equation | compartment | EC | gene rule | PMID
ATP:propanoate adenyltransferase | Propionate + ATP => Propionyladenylate + PPi | cytosol | 6.2.1.1, 6.2.1.17 | lok:Loa_02491 | -
Propionyladenylate:Coa Propionyltransferase | CoA + Propionyladenylate <=> AMP + H+ + Propionyl-CoA | cytosol | 6.2.1.1, 6.2.1.17 | lok:Loa_02491 | -
2-oxobutanoate:ferredoxin 2-oxidoreductase (CoA-propanoylating) | 2-Oxobutyrate + CoA + 2 Oxidizedferredoxin <=> CO2 + H+ + Propionyl-CoA + 2 Reducedferredoxin | cytosol | 1.2.7.1, 1.2.7.2 | hpy:HP1109 or hpys:HPSA20_1185 or hpy:HP1108 or hen:HPSNT_05515 or heg:HPGAM_05710 | -
PTAALT-RXN | Phosphate + Propionyl-CoA <=> Propionyl phosphate + CoA | cytosol | 2.3.1.-, 2.3.1.222, 2.3.1.8 | hpys:HPSA20_0957 | -
ATP:propanoate phosphotransferase | ATP + Propionate <=> ADP + Propionyl phosphate | cytosol | 2.7.2.1, 2.7.2.15 | hpys:HPSA20_0956 | -
2-Methylisocitrate Dehydratase | cis-2-Methylaconitate + H2O <=> Methylisocitrate | cytosol | 4.2.1.99 | hpys:HPSA20_0825 | -

Subsystem: Propanoate metabolism